One subsystem of AGORA2 Escherichia coli KTE202, a genome-scale metabolic model of Escherichia coli KTE202, version 2.01: 3 reactions and 2 genes.

- 3-Hydroxy-OPC4-CoA + NAD+ ⇌ 3-Oxo-OPC4-CoA + H+ + NADH in the cytosol. 3-Hydroxy-OPC4-CoA :NAD+ Oxidoreductase, encoded by A15E_RS00800 or A15E_RS08625.
- 3-Hydroxy-OPC6-CoA + NAD+ ⇌ 3-Oxo-OPC6-CoA + H+ + NADH in the cytosol. 3-Hydroxy-OPC6-CoA:NAD+ Oxidoreductase, encoded by A15E_RS00800 or A15E_RS08625.
- 3-Hydroxy-OPC8-CoA + NAD+ ⇌ 3-Oxo-OPC8-CoA + H+ + NADH in the cytosol. 3-Hydroxy-OPC8-CoA:NAD+ Oxidoreductase, encoded by A15E_RS00800 or A15E_RS08625.

Genes: A15E_RS00800, A15E_RS08625

Subsystem: Fatty acid biosynthesis